Phenylalanine, tyrosine and tryptophan biosynthesis in Streptococcus suis ST3
Subsystem of Path2Models BMID000000140480, a genome-scale metabolic model of Streptococcus suis ST3. It holds 16 reactions and 23 genes.
The model assigns no subsystems; reactions are grouped by the KEGG pathway of their KEGG reaction, so a group may be only a fragment of its pathway. Arrows are two-way because the pipeline did not curate directions.

reaction | equation | compartment | EC | gene rule | PMID
Phosphoenolpyruvate:D-erythrose-4-phosphate C-(1-carboxyvinyl)transferase (phosphate hydrolysing, 2-carboxy-2-oxoethyl-forming) | H2O + D-erythrose 4-phosphate(2-) + phosphoenolpyruvate ⇌ 7-phospho-2-dehydro-3-deoxy-D-arabino-heptonate + phosphate | intracellular | 2.5.1.54, 4.1.2.15 | SSUST3_1260 or SSUST3_1261 or MetaCyc_GHXD_1282_MONOMER or MetaCyc_GHXD_1283_MONOMER | -
2-Dehydro-3-deoxy-D-arabino-heptonate 7-phosphate phosphate-lyase (cyclyzing) | (-)-3-dehydroquinate + phosphate ⇌ 7-phospho-2-dehydro-3-deoxy-D-arabino-heptonate | intracellular | 4.2.3.4, 4.6.1.3 | SSUST3_1263 or MetaCyc_GHXD_1285_MONOMER | -
5-O-(1-Carboxyvinyl)-3-phosphoshikimate phosphate-lyase (chorismate-forming) | chorismate(2-) + phosphate ⇌ 5-O-(1-carboxylatovinyl)-3-phosphonatoshikimate | intracellular | 4.2.3.5 | SSUST3_0721 or MetaCyc_GHXD_756_MONOMER | -
Phosphoenolpyruvate:3-phosphoshikimate 5-O-(1-carboxyvinyl)-transferase | 3-phosphoshikimate + phosphoenolpyruvate ⇌ 5-O-(1-carboxylatovinyl)-3-phosphonatoshikimate + phosphate | intracellular | 2.5.1.19 | SSUST3_0757 or MetaCyc_GHXD_792_MONOMER | -
Chorismate pyruvatemutase | chorismate(2-) ⇌ prephenate | intracellular | 5.4.99.5 | SSUST3_1380 or MetaCyc_GHXD_1402_MONOMER | -
prephenate hydro-lyase (decarboxylating; phenylpyruvate-forming) | H(+) + prephenate ⇌ CO(2) + H2O + keto-phenylpyruvate | intracellular | 1.3.1.12, 4.2.1.51, 4.2.1.91 | SSUST3_0759 or MetaCyc_GHXD_794_MONOMER | -
L-arogenate hydro-lyase (decarboxylating; L-phenylalanine-forming) | H(+) + L-arogenate(1-) ⇌ CO(2) + H2O + L-phenylalanine | intracellular | 4.2.1.51, 4.2.1.91 | SSUST3_0759 | -
Prephenate:NAD+ oxidoreductase(decarboxylating) | prephenate + NAD(+) ⇌ NADH(2-) + CO(2) + 3-(4-hydroxyphenyl)pyruvate | intracellular | 1.3.1.12, 1.3.1.43, 1.3.1.52 | SSUST3_0722 or MetaCyc_GHXD_757_MONOMER | -
Prephenate:NADP+ oxidoreductase(decarboxylating) | CO(2) + 3-(4-hydroxyphenyl)pyruvate + NADPH ⇌ NADP(+) + prephenate | intracellular | 1.3.1.13, 1.3.1.43 | SSUST3_0722 or MetaCyc_GHXD_757_MONOMER | -
Shikimate:NADP+ 3-oxidoreductase | H(+) + NADPH + 3-Dehydroshikimate ⇌ NADP(+) + shikimate | intracellular | 1.1.1.25, 1.1.1.282 | SSUST3_1262 or MetaCyc_GHXD_1284_MONOMER | -
ATP:shikimate 3-phosphotransferase | H(+) + 3-phosphoshikimate + ADP ⇌ ATP + shikimate | intracellular | 2.7.1.71 | SSUST3_0758 or MetaCyc_GHXD_793_MONOMER | -
Shikimate:pyrroloquinoline-quinone 3-oxidoreductase | 3-Dehydroshikimate + pyrroloquinoline quinol(3-) ⇌ pyrroloquinoline quinone + shikimate | intracellular | 1.1.5.8, 1.1.99.25 | SSUST3_1262 | -
shikimate:NAD+ 3-oxidoreductase | H(+) + NADH(2-) + 3-Dehydroshikimate ⇌ shikimate + NAD(+) | intracellular | 1.1.1.-, 1.1.1.25, 1.1.1.282 | SSUST3_1262 | -
L-tyrosine:2-oxoglutarate aminotransferase | 2-oxoglutarate + L-tyrosine zwitterion ⇌ 3-(4-hydroxyphenyl)pyruvate + L-glutamate | intracellular | 2.6.1.1, 2.6.1.5, 2.6.1.57, 2.6.1.9 | - | -
L-Phenylalanine:2-oxoglutarate aminotransferase | 2-oxoglutarate + L-phenylalanine ⇌ keto-phenylpyruvate + L-glutamate | intracellular | 2.6.1.1, 2.6.1.24, 2.6.1.42, 2.6.1.5, 2.6.1.57, 2.6.1.58, 2.6.1.60, 2.6.1.7, 2.6.1.9 | MetaCyc_GHXD_803_MONOMER | -
3-Dehydroquinate hydro-lyase | H2O + 3-Dehydroshikimate ⇌ (-)-3-dehydroquinate | intracellular | 4.2.1.10 | SSUST3_0720 or MetaCyc_GHXD_755_MONOMER | -

Genes: SSUST3_1260, SSUST3_1261, MetaCyc_GHXD_1282_MONOMER, MetaCyc_GHXD_1283_MONOMER, SSUST3_0721, MetaCyc_GHXD_756_MONOMER, SSUST3_1380, MetaCyc_GHXD_1402_MONOMER, SSUST3_0759, MetaCyc_GHXD_794_MONOMER, SSUST3_0722, MetaCyc_GHXD_757_MONOMER, SSUST3_0757, MetaCyc_GHXD_792_MONOMER, SSUST3_0758, MetaCyc_GHXD_793_MONOMER, SSUST3_1262, MetaCyc_GHXD_1284_MONOMER, SSUST3_0720, MetaCyc_GHXD_755_MONOMER, SSUST3_1263, MetaCyc_GHXD_1285_MONOMER, MetaCyc_GHXD_803_MONOMER